Erysipelothrix_rhusiopathiae_SY1027_SEED_model (LuisSoares/MMinte): Amino sugar and nucleotide sugar metabolism
Organism: Erysipelothrix rhusiopathiae SY1027
17 reactions and 28 genes.
The model file names no subsystems; reactions are grouped by the subsystem or pathway that their identifiers have in BiGG, VMH, KEGG or MetaCyc, so a group may be only a fragment of its pathway.

1. N Acetylneuraminate pyruvate lyase N acetyl D mannosamine forming (rxn01322_c0), EC 2.7.1.59, 4.1.3.3, 4.2.1.66
   Neu5Ac ⇌ Pyruvate + N-Acetyl-D-mannosamine  (cytosol_0)
   Genes: (fig|1313290.3.peg.864 or RefSeq.1313290.3.CP005079.CDS.811037.811909.rev) or (fig|1313290.3.peg.864 or RefSeq.1313290.3.CP005079.CDS.811037.811909.rev)

2. ATP:N-acyl-D-mannosamine 6-phosphotransferase (rxn01951_c0), EC 2.7.1.60
   ATP + N-Acetyl-D-mannosamine ⇌ ADP + H+ + N-Acetylmannosamine 6-phosphate  (cytosol_0)
   Genes: fig|1313290.3.peg.1641 or fig|1313290.3.peg.863

3. N-Acetyl-D-glucosamine 6-phosphate 2-epimerase (rxn01506_c0), EC 5.1.3.9
   N-Acetyl-D-glucosamine 6-phosphate ⇌ N-Acetylmannosamine 6-phosphate  (cytosol_0)
   Genes: RefSeq.1313290.3.CP005079.CDS.805320.806018.rev or fig|1313290.3.peg.1656 or RefSeq.1313290.3.CP005079.CDS.1594242.1594913.fwd or fig|1313290.3.peg.857

4. CDP-3,6-dideoxy-D-glucose 2-epimerase (rxn02975_c0), EC 5.1.3.10
   CDPparatose ⇌ CDPtyvelose  (cytosol_0)
   Genes: RefSeq.1313290.3.CP005079.CDS.421099.422223.fwd

5. UDP-N-acetylmuramate:NADP+ oxidoreductase (rxn02284_c0), EC 1.1.1.158, 1.3.1.98
   NAD + UDP-MurNAc ⇌ NADH + H+ + UDP-N-acetylglucosamine enolpyruvate  (cytosol_0)
   Genes: RefSeq.1313290.3.CP005079.CDS.113072.113266.fwd

6. UDP-N-acetylmuramate:NADP+ oxidoreductase (rxn02285_c0), EC 1.1.1.158, 1.3.1.98
   NADP + UDP-MurNAc ⇌ NADPH + H+ + UDP-N-acetylglucosamine enolpyruvate  (cytosol_0)
   Genes: (RefSeq.1313290.3.CP005079.CDS.113397.113954.fwd or fig|1313290.3.peg.120 or fig|1313290.3.peg.119) or RefSeq.1313290.3.CP005079.CDS.113072.113266.fwd

7. Phosphoenolpyruvate UDP N acetyl D glucosamine 1 carboxyvinyl transferase (rxn00461_c0), EC 2.5.1.7
   UDP-N-acetylglucosamine + Phosphoenolpyruvate ⇌ Phosphate + UDP-N-acetylglucosamine enolpyruvate  (cytosol_0)
   Genes: RefSeq.1313290.3.CP005079.CDS.1223648.1224916.rev or fig|1313290.3.peg.1296

8. N-Acetyl-D-glucosamine 1-phosphate 1,6-phosphomutase (rxn01505_c0), EC 5.4.2.3
   N-Acetyl-D-glucosamine 6-phosphate ⇌ N-Acetyl-D-glucosamine1-phosphate  (cytosol_0)
   Genes: fig|1313290.3.peg.447 or RefSeq.1313290.3.CP005079.CDS.443523.444635.rev

9. UTP:N-acetyl-alpha-D-glucosamine-1-phosphate uridylyltransferase (rxn00293_c0), EC 2.7.7.23
   UTP + N-Acetyl-D-glucosamine1-phosphate ⇌ PPi + UDP-N-acetylglucosamine  (cytosol_0)
   Genes: fig|1313290.3.peg.1327 and fig|1313290.3.peg.1327

10. UDP-N-acetyl-D-glucosamine 2-epimerase (rxn00292_c0), EC 3.2.1.183, 5.1.3.14
   H2O + UDP-N-acetylglucosamine → UDP + N-Acetyl-D-mannosamine  (cytosol_0)
   Genes: RefSeq.1313290.3.CP005079.CDS.421099.422223.fwd

11. UDP-N-acetyl-D-glucosamine 4-epimerase (rxn00295_c0), EC 5.1.3.2, 5.1.3.7
   UDP-N-acetylglucosamine ⇌ UDP-N-acetyl-D-galactosamine  (cytosol_0)
   Genes: RefSeq.1313290.3.CP005079.CDS.948923.949936.rev or fig|1313290.3.peg.1017

12. UDP-N-acetyl-D-glucosamine 2-epimerase (rxn00297_c0), EC 5.1.3.14
   UDP-N-acetylglucosamine ⇌ UDP-N-acetyl-D-mannosamine  (cytosol_0)
   Genes: RefSeq.1313290.3.CP005079.CDS.421099.422223.fwd

13. N-Acetyl-D-glucosamine-6-phosphate amidohydrolase (rxn01484_c0), EC 3.5.1.25
   H2O + N-Acetyl-D-glucosamine 6-phosphate ⇌ Acetate + D-Glucosamine phosphate  (cytosol_0)
   Genes: fig|1313290.3.peg.817 or RefSeq.1313290.3.CP005079.CDS.769226.770380.rev

14. D glucosamine 6 phosphate aminohydrolase ketol isomerizing (rxn00552_c0), EC 3.5.99.6
   H2O + D-Glucosamine phosphate → NH3 + D-fructose-6-phosphate  (cytosol_0)
   Genes: RefSeq.1313290.3.CP005079.CDS.770536.771258.fwd or fig|1313290.3.peg.818

15. D-Glucosamine 1-phosphate 1,6-phosphomutase (rxn01485_c0), EC 5.4.2.10
   D-Glucosamine1-phosphate ⇌ D-Glucosamine phosphate  (cytosol_0)
   Genes: RefSeq.1313290.3.CP005079.CDS.1444953.1446275.fwd or fig|1313290.3.peg.1509

16. chitobiose N acetylglucosaminohydrolase (rxn00016_c0), EC 3.2.1.52
   H2O + Chitobiose → 2 N-Acetyl-D-glucosamine  (cytosol_0)
   Genes: fig|1313290.3.peg.292 or fig|1313290.3.peg.1626

17. Acetyl-CoA:D-glucosamine-1-phosphate N-acetyltransferase (rxn03638_c0), EC 2.3.1.157
   Acetyl-CoA + D-Glucosamine1-phosphate → CoA + H+ + N-Acetyl-D-glucosamine1-phosphate  (cytosol_0)
   Genes: fig|1313290.3.peg.1327 and fig|1313290.3.peg.1327